Exchange/demand reaction in Escherichia coli KTE124
Subsystem of AGORA2 Escherichia coli KTE124, a genome-scale metabolic model of Escherichia coli KTE124, version 2.01. It holds 572 reactions and 116 genes.

1. Demand for ATP, Cytosolic
   ATP + H2O => ADP + H+ + phosphate  (cytosol)

2. DNA replication
   => DNA replication  (cytosol)
   Genes: (WIM_RS07625 or WP_000761836.1 or WP_000918851.1) and WIM_RS07905 and WIM_RS04230 and (WP_000290834.1 or WIM_RS02305 or WIM_RS00150 or WP_000126681.1 or WIM_RS25920) and WIM_RS03040 and WIM_RS20140 and unknown gene and WIM_RS22180 and WIM_RS10750 and unknown gene and (WIM_RS04240 or WP_001298010.1) and WIM_RS18025 and unknown gene and (WP_001281253.1 or WIM_RS11570) and unknown gene and (WIM_RS04225 or WP_000059111.1) and WIM_RS03715 and unknown genes and WIM_RS20845 and (WP_001304419.1 or WIM_RS16890) and WIM_RS07820

3. Protein biosynthesis
   => Protein biosynthesis  (cytosol)
   Genes: WIM_RS06330 and WIM_RS18075 and WIM_RS22160 and WIM_RS07075 and WIM_RS06380 and WIM_RS01545 and WIM_RS04655 and WIM_RS13890 and WIM_RS18960 and WIM_RS06035 and WIM_RS06405 and WIM_RS06370 and WIM_RS22985 and WIM_RS14665 and WIM_RS06400 and WIM_RS06430 and WIM_RS06425 and WIM_RS09870 and WIM_RS02760 and WIM_RS07630 and WIM_RS06790 and WIM_RS06335 and WIM_RS14655 and (WIM_RS21820 or WIM_RS06440) and WIM_RS04660 and WIM_RS06970 and WIM_RS06360 and WIM_RS06345 and WIM_RS06390 and WIM_RS06395 and WIM_RS06365 and WIM_RS06975 and WIM_RS10810 and WIM_RS06385 and WIM_RS06375 and (WIM_RS01920 or WIM_RS08650) and WIM_RS14650 and WIM_RS06450 and WIM_RS06355 and unknown gene and WIM_RS06455 and WIM_RS06415 and WIM_RS22255 and WIM_RS06445 and WIM_RS06225 and WIM_RS06420 and WIM_RS06350 and WIM_RS06340 and WIM_RS14645 and WIM_RS06410 and WIM_RS01555 and WIM_RS05070 and unknown gene and WIM_RS22995 and WIM_RS05065 and WIM_RS09625 and WIM_RS06220 and WIM_RS13940 and unknown gene and WIM_RS20595 and WIM_RS18795 and WIM_RS14660 and WIM_RS20130 and (WIM_RS03035 or WIM_RS21815) and WIM_RS04220 and WIM_RS01265 and WIM_RS10330 and (WIM_RS06500 or WP_000004425.1) and WIM_RS02765 and WIM_RS12135 and WIM_RS09885 and WIM_RS01540 and WIM_RS02755 and WIM_RS15050 and WIM_RS06785 and unknown gene and WIM_RS06465

4. RNA transcription
   => RNA transcription  (cytosol)
   Genes: (WP_000437380.1 or WIM_RS07620) and WIM_RS02750 and WIM_RS09880 and WIM_RS06460 and WIM_RS11135 and WIM_RS07675 and (WP_001031057.1 or WIM_RS07055) and (WIM_RS04215 or WP_000239730.1) and WIM_RS02745 and unknown genes and WIM_RS10095

Boundary reactions, cytosol, leaves the system: 4-Hydroxy-benzyl alcohol; 5-deoxyribose; 5-Methylthio-D-ribose; S-Adenosyl-4-methylthio-2-oxobutanoate; glycolaldehyde; Hydroquinone; Sodium; Biotin; 5-Deoxyadenosine; glycine betaine; KDO(2)-lipid IV(A) with laurate; teichuronic acid (GlcA + GalNac, 45 repeating unit); [ThiS protein].

Boundary reactions, cytosol, both ways: 4,5-dihydroxy-2,3-pentanedione; Produced biomass; 5,6-Dimethylbenzimidazole; Sulfur; Thiocarboxy-[ThiS protein].

Boundary reactions, extracellular space, both ways: 1,5-Diaminopentane; 1-hydroxy S-ibuprofen; 1-hydroxy S-ibuprofen-glucuronide; 1-OH-midazolam-glucuronide; 1-OH-midazolam; 2-Dehydro-3-deoxy-D-gluconate; 2-Demethylmenaquinone 8; 2-hydroxy-atorvastatin-acid / ortho-hydroxy-atorvastatin acid; 2-hydroxy-atorvastatin-acyl-glucuronide; 2-hydroxy-atorvastatin-lactone / ortho-hydroxy-atorvastatin lactone; 2-hydroxy-atorvastatin-lactone-glucuronide; 2-hydroxy-S-ibuprofen; 2-hydroxy S-ibuprofen-glucuronide; 2-Hydroxyphenylacetate; 2-Oxobutanoate; 2-Hydroxycarbamazepine; 2-Hydroxy Carbamazepine Glucuronide; 2-Hydroxymetronidazole; 2-Hydroxymetronidazole Glucuronide; 3-hydroxy S-ibuprofen; 3-hydroxy S-ibuprofen-glucuronide; 3-methoxy-acetaminophen; 3-Hydroxycarbamazepine; 3-Hydroxy Carbamazepine Glucuronide; 3-Hydroxydesloratadine; 3-Hydroxydesloratadine Glucuronide; 3-Hydroxy N-Desethylamiodarone (3-Hydroxy_MDEA) (M8); 3-Hydroxy N-Desethylamiodarone Glucuronide (3-Hydroxy_MDEA_Glc) (M15); 3-Hydroxymorphinan; 3-Hydroxymorphinan O-Glucuronide; 4-Aminobutanoate; 4-Aminobenzoate; 4-Dehydroxytempol; 4-Dehydroxytempol 1-O-Glucuronide; 4-OH-midazolam-glucuronide; 4-Hydroxydiclofenac; 4-Hydroxydiclofenac Glucuronide; 4-Hydroxybenzyl Ketoprofen; 4-Hydroxybenzyl Ketoprofen Glucuronide; 4-Hydroxy Levamisole (M1); 4-Hydroxy Levamisole Glucuronide; 4-Hydroxymethamphetamine; 4-Hydroxymethamphetamine Glucuronide; 4-Hydroxypropanolol; 4-Hydroxypropranolol Glucuronide; 4-Hydroxytriazolam; 4-Hydroxy Triazolam Glucuronide; 4-Hydroxyvoriconazole; 4-Hydroxyvoriconazole Glucuronide; 4-OH-midazolam; 5-Aminosalicylic Acid (Mesalamine); 5-Fluorouracil; 5-Methyltetrahydrofolate; 5-Hydroxy-Sulfapyridine; 5-Hydroxy-Sulfapyridine-O-Glucuronide; 5-hydroxy-fluvastatin; 5-hydroxy-fluvastatin-glucuronide; 6-beta-OH-gliclazide; 6-beta-OH-gliclazide-glucuronide; 6-hydroxy-fluvastatin; 6-hydroxy-fluvastatin-glucuronide; 7-beta-OH-gliclazide; 7-beta-OH-gliclazide-glucuronide; 7-Dehydrochenodeoxycholate; 3alpha,12alpha-Dihydroxy-7-oxo-5beta-cholanate; 7-hydroxy-Efavirenz; 7-hydroxy-Efavirenz Glucuronide; 8,14-Dihydroxyefavirenz; 8,14-Dihydroxyefavirenz Glucuronide; 8-hydroxy-Efavirenz; 8-hydroxy-Efavirenz Glucuronide; chenodeoxycholate; L-cysteate(1-); N-Hydroxylated Phenacetin; N-Hydroxylated Phenacetin Glucuronide; R-6-Hydroxywarfarin; R-6-Hydroxywarfarin Glucuronate; R-7-Hydroxywarfarin; R-7-Hydroxy Warfarin Glucuronate; R-8-Hydroxywarfarin; R-8-Hydroxywarfarin Glucuronate; S-4-Hydroxywarfarin; S-4-Hydroxywarfarin Glucuronate; S-6-Hydroxywarfarin; S-6-Hydroxywarfarin Glucuronate; Acetate; N-Acetyl-5-Aminosalicylic Acid; Acetyl 4-Aminobenzoylglycine; Acetyl 4-Aminobenzoylglycine Glucuronide; Acetoacetate; Acetaldehyde; N-acetyl-D-glucosamine; N-Acetylisoniazid; acetaminophen/ paracetamol; Acetaminophen Glucuronide; Acetaminophen glucuronide; Adenosine; Adenosylcobalamin; 2-Oxoglutarate; D-alanine; L-alanine; L-alanyl-L-aspartate; L-alanyl-L-glutamine; L-alanyl-L-glutamate; L-alanylglycine; L-alanyl-L-histidine; L-alanyl-L-leucine; L-alanyl-L-threonine; Allantoin; 4-Hydroxyalprazolam; 4-Hydroxyalprazolam Glucuronide; Alpha-Hydroxyalprazolam; Alpha-Hydroxyalprazolam Glucuronide; Desmethylalfentanil (AM14); Desmethylalfentanil Glucuronide (AM14 Glucuronide); AM1c (cyclosporine); AM1c-glucuronide (cyclosporine); N-(4-Hydroxyphenyl)Propanamide (AM5); N-(4-Hydroxyphenyl)Propanamide Glucuronide (AM5 Glucuronide); Desmethylnoralfentanil (AM6); Desmethylnoralfentanil Glucuronide (AM6 Glucuronide); Amiodarone; Carboxylamiodarone (M12); Carboxylamiodarone Glucuronide (M19); Amiodarone Glucuronide (M16); 4-Aminobenzoylglycine; 4-Aminobenzoylglycine Glucuronide; Oxidation Product Of M3 M6; Amantadine M6 Glucuronide; L-arabinose; Arbutin; L-arginine; L-asparagine; L-aspartate; atorvastatin-acid; atorvastatin-acyl-glucuronide / G2; atorvastatin-ether-glucuronide -G1; atorvastatin-lactone; atorvastatin-lactone-ether-glucuronide / G3; (Bis-(P-Hydroxyphenyl)-Pyridyl-2-Methane; Bis-(P-Hydroxy-Phenyl)-Pyridyl-2-Methane Glucuronide; BILR 355; BILR M10; BILR M12; BILR M14; BILR M15; BILR M16; BILR M7; Bosentan; Bosentan Glucuronide.

Boundary reactions, extracellular space, both ways: Biotin; Butyrate; butanesulfonate; benzoate; Benzoic Acid Glucuronide; Benzamide; calcium(2+); S-carboxy ibuprofen; S-carboxy ibuprofen glucuronide; Cob(I)alamin; Cob(II)alamin; Carbamazepine; Carbamazepine Glucuronide; Cadmium; CD6168; CD6168 Glucuronide; cellobiose; L-cysteinylglycine; Chloramphenicol; Chloramphenicol 3-Glucuronide; Choline; Cholate; Citrate; Chloride; Celecoxib; Carboxycelecoxib; Carboxycelecoxib Glucuronide; Celecoxib Glucuronide; Clopidogrel Carboxylic Acid; Clopidogrel Acyl-Beta-D-Glucuronide; Carbon dioxide; Co2+; L-Carnitine; cerivastatin-M1; cerivastatin-M23; cytosine; crotonobetaine; Cu2+; cerivastatin-M1-glucuronide; cerivastatin-M23-glucuronide; Cytidine; Deaminated Amiodarone (M5); Deaminated Amiodarone Glucuronide (M14); 2-deoxyadenosine; Diclofenac; Diclofenac Acyl Glucuronide; deoxycholic acid; Deoxycytidine; Di-N-Desethylamiodarone (DDEA); Di-N-Desethylamiodarone Glucuronide Conjugate (DDEA_Glc); Desmethylastemizole; Desmethylastemozole Glucuronide; Gemcitabine; 2,2-Difluorodeoxyuridine; glycochenodeoxycholate; Deoxyguanosine; 5,6-Dihydro-5-fluorouracil; Digoxin; Digoxin 16-Glucuronide; Deoxyinosine; Deleobuvir; Deleobuvir Glucuronide; Dimethylamine; Dimethyl sulfide; Dimethyl sulfoxide; 5-O-Desmethyl Donepezil; 6-O-Desmethyldonepezil; Donepezil Metabolite M11; Donepezil Metabolite M12; Donepezil Metabolite M13; Donepezil Metabolite M14; Donepezil Metabolite M9; Etravarine Dihydroxylated (M4, M5, M6); Etravarine Dihydroxylated Glucuronide; Dihydroxyvoriconazole; Dihydroxyvoriconazole Glucuronide; 2-deoxy-D-ribose; Deoxyuridine; Dextrorphan; Dextrorphan O-Glucuronide; Efavirenz; Efavirenz Glucuronide; Eltrombopag; Eltrombopag Glucuronide (M2); Eltrombopag M3 (Glucuronide Conjugate); Eltrombopag M4 (Glucuronide Conjugate); Estradiol c; 17beta-estradiol 3-glucosiduronic acid; Estriol c; 16-Glucuronide-estriol; Estrone cytosol; estrone 3-glucosiduronic acid; Ethanolamine; ethanesulfonate; Ethanol; Ezetimibe; Ezetimibe Glucuronide; formaldehyde; 5-Fluorocytosine; Fe2+; Fe3+; Ferrichrome; Folate; Formate; D-Fructose; D-Fructuronate; L-Fucose 1-phosphate; Fumarate; fluvastatin; fluvstatin-glucuronide; des-isopropyl-dihydro-fluvastatin-tetranor; des-isopropyl-dihydro-fluvastatin-tetranor-glucuronide; D-Glucose 6-phosphate; D-Galactose; D-Galactarate; D-Galactonate; galactitol; D-Galacturonate; D-Glucosamine; gamma-butyrobetaine; glycocholate; glucuronide-conjugate of 3-methoxy-acetaminophen; D-glucose; D-gluconate; D-glucarate(2-); D-glucuronate; L-glutamine; Galantamine; Galantamine Glucuronide; L-glutamate; Glycine; Glycyl-L-asparagine; Glycyl-L-aspartate; glycine betaine; Glycerol; Glycerol 3-phosphate; glycolate; Gly-Cys; Glycyl-L-glutamine; Glycyl-L-glutamate; Glycylleucine; Glycyl-L-methionine; Glycylphenylalanine; Glycylproline; Glycyl-L-tyrosine; Gemfibrozil; Gemfibrozil 1-O-Beta-Glucuronide; Gemfibrozil M1 (4-Ring Hydroxylated Metabolite); Gemfibrozil M2 (Benzyl Alcohol Metabolite); Gemfibrozil M3 (Benzoic Acid Metabolite).

Boundary reactions, extracellular space, both ways: M3 Glucuronide; M2 Glucuronide; M1 Glucuronide; Guanosine; glucuronide-thiomethyl-acetaminophen conjugate; proton; Hydrogen; Water; Hexadecanoate (n-C16:0); hexanesulfonate; Hg2+; L-histidine; Hesperetin; Hesperetin 3,7-Diglucuronide; Hesperetin 3-O-Glucuronide (Aglycone Of Hesperidin); Hesperetin 3-O-Sulfate; Hesperetin 3-O-Glucuronide 7-Sulfate; Hesperetin 7-O-Glucuronide (Aglycone Of Hesperidin); Hesperetin 7-O-Sulfate; Hesperetin 7-O-Glucuronide 3-Sulfate; Hypoxanthine; ibuprofen-S; ibuprofen acyl glucuronide; L-Idonate; L-isoleucine; Indomethacin; Indomethacin Glucuronide; indole-3-acetate; Indole; Inosine; Indinavir; Indanyl Glucuronide M1; Isethionic acid; Isoniazid; Isosorbide 5-Mononitrate; Isosorbide 5-Mononitrate 2-Beta-D-Glucuronide; potassium; Ketoprofen (2-(3-Benzoylphenyl)Propionic Acid); Ketoprofen Glucuronide; D-lactate; L-lactate; Lactulose; Lactose; L-leucine; Losartan-E3174/ losartan-M6; Losartan; Losartan-N1-glucuronide; Losartan-M4 (glucuronide derivative); Losartan-N2-glucuronide / Losartan-M7; L-lysine; L-malate; Maltose; Maltohexaose; maltotriose; D-Mannose; D-Mannose 6-phosphate; mannotriose (beta-1,4); Midazolam; Midazolam Glucuronide; Midazolam-Glucuronide; methanol; D-Methionine; L-methionine; L-methionyl-L-alanine; L-methionine-R-sulfoxide; L-Methionine Sulfoxide; magnesium; Misonidazole; Misonidazole Glucuronide; Mn2+; D-Mannitol; 3-(n-Morpholino)Propanesulfonic Acid; Menaquinone 7; Menaquinone 8; Morphine; Morphine 3-Glucuronide; Morphine 6-Glucuronide; methanesulfonate; Metronidazole; Metronidazole Beta-D-Glucuronide; Sodium; Nicotinate; Nicotinamide; Ammonium; NMN; Nitrite; Nitrate; Nisoldipine (M5); Nisoldipine (M5) Glucuronide; Norverapamil; Norverapamil Glucuronide; O2; octadecanoate (n-C18:0); O-Desmethylepigalantamine; O-Desmethylepigalantamine Glucuronide; O-Desmethylgalantamine; O-Desmethylgalantamine Glucuronide; Etravarine Monohydroxylated (M1, M2, M3); Etravarine Monohydroxylated Glucuronide (M7); P-Hydroxyphenobarbital; Phenobarbital O-Glucuronide; Ornithine; oxalate(2-); phenylacetate; Lead; p-Cresol; L-phenylalanine; Protoheme; p-hydroxyphenylpropionic acid; 3-(3-Hydroxyphenyl)Propionate Glucuronide; Phenacetin Glucuronide; hydrogenphosphate; Pimelate; (R)-Pantothenate; Propionate; Diphosphate; Phenylpropanoate; L-proline; Probenecid; Probenecid Acyl Beta-D-Glucuronide; Prontosil; Prontosil Glucuronide; Propranolol; Propranolol Glucuronide; Paroxetine Mi; Paroxetine Mii; Paroxetine Mii Glucuronide; Paroxetine Mi Glucuronide; Putrescine; pitavastatin; pitavastatin-glucuronide; pravastatin; pravastatin glucuronide; Pyridoxamine; Pyridoxal; Pyridoxine; R406; Lactam N-Glucuronide Of R406; R529; Glucuronide R529; R788 (Fostamatinib); Regorafenib; regorafenib-N-ß-glucuronide; Repaglinide; Repaglinide Acyl-Beta-D-Glucuronide; D-ribose; Riboflavin; L-Rhamnose; SKF 104557 (N-Despropyl Ropinirole); SKF 104557 Carbamyl Glucuronide.

Boundary reactions, extracellular space, both ways: SKF 96990; SKF 96990 Glucuronide; Hydroxy Ropinirole; SKF 89124 Glucuronide; rosuvastatin; rosuvastatin-glucuronide; Salicin; Sb-611855 (Intermediate Of M3); Sb_Y (Intermediate Of M4); D-glucitol; SCH 488128; SCH 57871; SCH 57871 Glucuronide; selenate; selenite; D-serine; L-serine; Nw 1689 (N-Dealkylated Safinamide); Nw 1689 Acyl Glucuronide; Sulfathiazole; Sulfathiazole Glucuronide; Siroheme; simvastatin-acyl-glucuronide; 2-Sulfamoylacetylphenol; 2-Sulfamoylacetylphenol Glucuronide; simvastatin dihydroxy acid form; SN-38; SN38 glucuronide; sulfate; Spermidine; Sulfinpyrazone; Sulfinpyrazone Glucuronide; Sulfinpyrazone Sulfone; Sulfinpyrazone Sulfone Glucuronide; Sitagliptin; Sitagliptin M3 (Ether Glucuronide Conjugate Of A Hydroxylated Derivative); Sitagliptin M4 (N-Carbomyl Glucuronide Conjugate); Stachyose; Succinate; Sucrose; sulfoacetate; D-Tagaturonate; N-(2-Methyl-3-Chlorophenyl)-Anthranilic Acid; Taurine; taurocholate; taurochenodeoxycholate; Taurodeoxycholic acid; Troglitazone; Troglitazone Glucuronide; 5,6,7,8-Tetrahydrofolate; Thiamin; L-threonine; thiomethyl-sulphoxide-conjugate-acetaminophen; Thymidine; Tolfenamic Acid; Tolfenamic Acid 1A; Tolfenamic Acid 1B; Tolfenamic Acid 1X; Tolfenamic Acid 2; Tolfenamic Acid 2A; Tolfenamic Acid 3; Tolfenamic Acid 4; N-(2-Hydroxymethyl-3-Chlorophenyl)-Anthranilic Acid; N-(2-Hydroxymethyl-3-Chloro-4-Hydroxyphenyl)-Anthranilic Acid; N-(2-Formyl-3-Chlorophenyl) Anthranilic Acid; N-(2-Methyl-3- Chloro-4-Hydroxyphenyl)-Anthranilic Acid; Tolfenamic Acid M4A; N-(2-Methyl-3-Chloro-5-Hydroxyphenyl)-Anthranilic Acid; Tolfenamic Acid M5A; Tolfenamic Acid M5B; N-(2-Carboxy-3-Chlorophenyl)-Anthranilic Acid; N-(2-Methyl-3-Chloro-4-Metoxyphenyl)-Anthranilic Acid; Telmisartan; Telmisartan Glucuronide; trimethylamine; thiomethyl-conjugate-acetaminophen; Trimethylamine N-oxide; Tolcapone; Tolcapone N-Acetyl Amino Metabolite; Tolcapone N-Acetyl Amino Glucuronide; Tolcapone Amine Derivative; Tolcapone Amine Glucuronide; Tolcapone 3-Beta-D-Glucuronide; Tempol 1-O-Glucuronide And 4-O-Glucoside; Tempol 4-O-Glucoside; Tempol 4-O-Glucuronide; Tempol Hydroxylamine; Trehalose; L-tryptophan; thiomethyl-sulphoxide-acetaminophen-glucuronide; thiosulfate(2-); tetradecanoate (n-C14:0); L-tyrosine; uracil; Uridine; L-valine; Xanthine; xanthosine; aldehydo-D-xylose; Zinc.

Genes: WIM_RS07625, WP_000761836.1, WP_000918851.1, WIM_RS07905, WIM_RS04230, WP_000290834.1, WIM_RS02305, WIM_RS00150, WP_000126681.1, WIM_RS25920, WIM_RS03040, WIM_RS20140, WIM_RS22180, WIM_RS10750, WIM_RS04240, WP_001298010.1, WIM_RS18025, WP_001281253.1, WIM_RS11570, WIM_RS04225, WP_000059111.1, WIM_RS03715, WIM_RS20845, WP_001304419.1, WIM_RS16890, WIM_RS07820, WIM_RS06330, WIM_RS18075, WIM_RS22160, WIM_RS07075, WIM_RS06380, WIM_RS01545, WIM_RS04655, WIM_RS13890, WIM_RS18960, WIM_RS06035, WIM_RS06405, WIM_RS06370, WIM_RS22985, WIM_RS14665, WIM_RS06400, WIM_RS06430, WIM_RS06425, WIM_RS09870, WIM_RS02760, WIM_RS07630, WIM_RS06790, WIM_RS06335, WIM_RS14655, WIM_RS21820, WIM_RS06440, WIM_RS04660, WIM_RS06970, WIM_RS06360, WIM_RS06345, WIM_RS06390, WIM_RS06395, WIM_RS06365, WIM_RS06975, WIM_RS10810, WIM_RS06385, WIM_RS06375, WIM_RS01920, WIM_RS08650, WIM_RS14650, WIM_RS06450, WIM_RS06355, WIM_RS06455, WIM_RS06415, WIM_RS22255, WIM_RS06445, WIM_RS06225, WIM_RS06420, WIM_RS06350, WIM_RS06340, WIM_RS14645, WIM_RS06410, WIM_RS01555, WIM_RS05070, WIM_RS22995, WIM_RS05065, WIM_RS09625, WIM_RS06220, WIM_RS13940, WIM_RS20595, WIM_RS18795, WIM_RS14660, WIM_RS20130, WIM_RS03035, WIM_RS21815, WIM_RS04220, WIM_RS01265, WIM_RS10330, WIM_RS06500, WP_000004425.1, WIM_RS02765, WIM_RS12135, WIM_RS09885, WIM_RS01540, WIM_RS02755, WIM_RS15050, WIM_RS06785, WIM_RS06465, WP_000437380.1, WIM_RS07620, WIM_RS02750, WIM_RS09880, WIM_RS06460, WIM_RS11135, WIM_RS07675, WP_001031057.1, WIM_RS07055, WIM_RS04215, WP_000239730.1, WIM_RS02745, WIM_RS10095